iMF217_v2 (mfondi/CDKL5_recombinant_production): Lipopolysaccharide biosynthesis
Organism: an organism or community that the file does not name
16 reactions and 15 genes.
The model file names no subsystems; reactions are grouped by the subsystem or pathway that their identifiers have in BiGG, VMH, KEGG or MetaCyc, so a group may be only a fragment of its pathway.

- Phosphate + H+ + 3-Deoxy-D-manno-octulosonate8-phosphate <=> H2O + Phosphoenolpyruvate + D-Arabinose5-phosphate in the cytosol. 2-Dehydro-3-deoxy-D-octonate-8-phosphate (EC 2.5.1.55, 4.1.2.16), encoded by PSHA_RS05235. KEGG_RID:R03254
PROTEIN_CLASS:4.1.2.16
- H2O + 3-Deoxy-D-manno-octulosonate8-phosphate <=> Phosphate + H+ + KDO in the cytosol. 3-Deoxy-D-manno-octulosonate-8-phosphate 8-phosphohydrolase (EC 3.1.3.45), encoded by PSHA_RS12540. KEGG_RID:R03350
- CTP + KDO => PPi + CMP-KDO in the cytosol. CTP:3-deoxy-D-manno-octulosonate cytidylyltransferase (EC 2.7.7.38), encoded by PSHA_RS08125. KEGG_RID:R03351
- CMP-KDO + KDO-lipid IV(A) <=> CMP + kdo2-lipid iva in the cytosol. 3-deoxy-D-manno-octulosonic acid transferase (EC 2.4.99.13), encoded by PSHA_RS11470. KEGG_RID:R05074
PROTEIN_CLASS:2.-.-.-
- kdo2-lipid iva + Dodecanoyl-ACP => Lauroyl-KDO2-lipid IV(A) + ACP in the cytosol. Endotoxin Synthesis (lauroyl transferase) (EC 2.3.1.-, 2.3.1.241), encoded by PSHA_RS12765. KEGG_RID:R05146
PROTEIN_CLASS:2.3.1.-
- UDP-N-acetylglucosamine + HMA <=> UDP-3-O-(beta-hydroxymyristoyl)-N-acetylglucosamine + ACP in the cytosol. (R)-3-Hydroxytetradecanoly-[acyl-carrier-protein]:UDP-N-acetyl- (EC 2.3.1.129), encoded by PSHA_RS10000. KEGG_RID:R04567
- H2O + UDP-3-O-(beta-hydroxymyristoyl)-N-acetylglucosamine <=> Acetate + UDP-3-O-(beta-hydroxymyristoyl)-D-glucosamine in the cytosol. UDP-3-O-acetylglucosamine deacetylase (EC 3.5.1.108), encoded by PSHA_RS12300. KEGG_RID:R04587
PROTEIN_CLASS:3.5.1.-
- H+ + UDP-2,3-bis(3-hydroxytetradecanoyl)glucosamine + ACP <=> UDP-3-O-(beta-hydroxymyristoyl)-D-glucosamine + HMA in the cytosol. UDP-3-O-(3-hydroxymyristoyl)glucosamine acyltransferase (EC 2.3.1.191), encoded by PSHA_RS10010. KEGG_RID:R04550
PROTEIN_CLASS:2.3.1.-
- CMP-KDO + Lipid IV(A) <=> CMP + KDO-lipid IV(A) in the cytosol. 3-deoxy-D-manno-octulosonic acid transferase (EC 2.4.99.12), encoded by PSHA_RS11470. KEGG_RID:R04658
PROTEIN_CLASS:2.-.-.-
- Sedoheptulose7-phosphate <=> D-Glycero-D-manno-heptose7-phosphate in the cytosol. sedoheptulose 7-phosphate isomerase (EC 5.3.1.28), encoded by PSHA_RS12430 or PSHA_RS11465. KEGG_RID:R05645
PROTEIN_CLASS:5.-.-.-
- ATP + D-Glycero-D-manno-heptose7-phosphate => ADP + D-Glycero-D-manno-heptose1-7-bisphosphate in the cytosol. D-glycero-D-manno-heptose 7-phosphate kinase (EC 2.7.1.167), encoded by PSHA_RS11460. KEGG_RID:R05646
PROTEIN_CLASS:2.7.-.-
- H2O + D-Glycero-D-manno-heptose1-7-bisphosphate => Phosphate + H+ + D-Glycero-D-manno-heptose1-phosphate in the cytosol. D-glycero-D-manno-heptose 1,7-bisphosphate phosphatase (EC 3.1.3.82), encoded by PSHA_RS11430. KEGG_RID:R05647
PROTEIN_CLASS:3.1.-.-
- ATP + D-Glycero-D-manno-heptose1-phosphate => PPi + ADP-D-glycero-D-manno-heptose in the cytosol. D-glycero-D-manno-hepose 1-phosphate adenyltransferase (EC 2.7.7.70), encoded by PSHA_RS11460. KEGG_RID:R05644
PROTEIN_CLASS:2.7.-.-
- H2O + UDP-2,3-bis(3-hydroxytetradecanoyl)glucosamine => UMP + Lipid X in the cytosol. UDP-2,3-bis(3-hydroxytetradecanoyl)glucosamine diphosphatase (EC 3.6.1.54), encoded by PSHA_RS10235. KEGG_RID:R04549
PROTEIN_CLASS:3.6.1.-
- UDP-2,3-bis(3-hydroxytetradecanoyl)glucosamine + Lipid X <=> UDP + Lipid A disaccharide in the cytosol. UDP-2,3-bis(3-hydroxytetradecanoyl)-beta-D-glucosamine:2,3-bis-(3- (EC 2.4.1.182), encoded by PSHA_RS09965. KEGG_RID:R04606
- ATP + Lipid A disaccharide <=> ADP + Lipid IV(A) in the cytosol. ATP:2,3,2',3'-tetrakis(3-hydroxytetradecanoyl)-D-glucosaminyl-beta- (EC 2.7.1.130), encoded by PSHA_RS08135. KEGG_RID:R04657

Genes: PSHA_RS10000, PSHA_RS05235, PSHA_RS11460, PSHA_RS12540, PSHA_RS12300, PSHA_RS09965, PSHA_RS12765, PSHA_RS08135, PSHA_RS11430, PSHA_RS08125, PSHA_RS12430, PSHA_RS11465, PSHA_RS10010, PSHA_RS10235, PSHA_RS11470